Purine catabolism in Enterococcus faecalis 12107
Subsystem of AGORA2 Enterococcus faecalis 12107, a genome-scale metabolic model of Enterococcus faecalis 12107, version 2.01. It holds 12 reactions and 12 genes.

- 5-amino-1-(5-phospho-D-ribosyl)imidazole-4-carboxylate + H+ => 5-amino-1-(5-phospho-D-ribosyl)imidazole + CO2 in the cytosol. 5aizc decarboxylase (EC 4.1.1.21), encoded by ((UMM_RS12930 or UMM_RS11345) and UMM_RS11350) or (UMM_RS11345 or UMM_RS12930) or UMM_RS11350. MetaNetX MNXR81638.
- Adenosine + H2O + H+ => Inosine + Ammonium in the cytosol. Adenosine Deaminase (EC 3.5.4.4), encoded by UMM_RS04270. Rhea 24411; KEGG R01560; MetaNetX MNXR95432.
- Inosine + phosphate <=> Hypoxanthine + alpha-D-Ribose 1-phosphate in the cytosol. Purine-Nucleoside Phosphorylase (Inosine) (EC 2.4.2.1, 2.4.2.15), encoded by UMM_RS04360 or UMM_RS04355. Rhea 27649; KEGG R01863; MetaNetX MNXR103347.
- Deoxyinosine + phosphate <=> 2-Deoxy-D-ribose 1-phosphate + Hypoxanthine in the cytosol. Purine-Nucleoside Phosphorylase (Deoxyinosine) (EC 2.4.2.1, 2.4.2.4), encoded by UMM_RS04360 or UMM_RS04355. Rhea 27753; KEGG R02748; MetaNetX MNXR103348.
- 2-deoxyadenosine + phosphate <=> 2-Deoxy-D-ribose 1-phosphate + Adenine in the cytosol. Purine-Nucleoside Phosphorylase (Deoxyadenosine) (EC 2.4.2.1), encoded by UMM_RS04360 or UMM_RS04355. Rhea 27745; KEGG R02557; MetaNetX MNXR103344.
- Deoxyguanosine + phosphate <=> 2-Deoxy-D-ribose 1-phosphate + Guanine in the cytosol. Purine-Nucleoside Phosphorylase (Deoxyguanosine) (EC 2.4.2.1, 2.4.2.4), encoded by UMM_RS04355 or UMM_RS04360. Rhea 27741; KEGG R01969; MetaNetX MNXR103346.
- Guanosine + phosphate <=> Guanine + alpha-D-Ribose 1-phosphate in the cytosol. Purine-Nucleoside Phosphorylase (Guanosine) (EC 2.4.2.1, 2.4.2.15), encoded by UMM_RS04360 or UMM_RS04355. Rhea 13236; KEGG R02147; MetaNetX MNXR103345.
- Adenosine + H2O => Adenine + D-ribose in the cytosol. adenosine hydrolase (EC 3.2.2.8), encoded by UMM_RS11630. MetaNetX MNXR68287.
- Allantoin + H2O => allantoate + H+ in the cytosol. allantoinase (EC 3.5.2.5), encoded by UMM_RS15650. MetaNetX MNXR81659.
- H2O + IMP => Inosine + phosphate in the cytosol. 5-Nucleotidase (IMP) (EC 3.1.3.5, 3.1.3.99), encoded by UMM_RS03900. Rhea 27721; KEGG R01126; MetaNetX MNXR102030.
- 5-Phospho-alpha-D-ribose 1-diphosphate + Xanthine => Diphosphate + Xanthosine 5-phosphate in the cytosol. xanthine phosphoribosyltransferase (EC 2.4.2.22, 2.4.2.8), encoded by UMM_RS04715 or UMM_RS12945. KEGG R02142; MetaNetX MNXR105243.
- H2O + NAD+ + Xanthine => H+ + NADH + Urate in the cytosol. Xanthine:NAD+ Oxidoreductase (EC 1.17.1.4), encoded by unknown gene and UMM_RS13690 and UMM_RS13690. MetaNetX MNXR5348.